One subsystem of Lactobacillus salivarius SMXD51 (Tjmoutinho/Lactobacillus), a genome-scale metabolic model of Ligilactobacillus salivarius SMXD51: 12 reactions and 15 genes.
The model file names no subsystems; reactions are grouped by the subsystem or pathway that their identifiers have in BiGG, VMH, KEGG or MetaCyc, so a group may be only a fragment of its pathway.

1. UTP:D-Tagatose 6-phosphate 1-phosphotransferase, EC 2.7.1.11
   UTP + D-Tagatose 6-phosphate <-> UDP + H+ + D-Tagatose 1,6-biphosphate  (cytosol)
   Genes: 1108963_._3_._peg_._1095 or 1108963_._3_._peg_._1510

2. CTP:D-Tagatose 6-phosphate 1-phosphotransferase, EC 2.7.1.11
   CTP + D-Tagatose 6-phosphate <-> H+ + CDP + D-Tagatose 1,6-biphosphate  (cytosol)
   Genes: 1108963_._3_._peg_._1095 or 1108963_._3_._peg_._1510

3. ATP:D-tagatose-6-phosphate 1-phosphotransferase, EC 2.7.1.11, 2.7.1.144, 2.7.1.56
   ATP + D-Tagatose 6-phosphate <-> ADP + H+ + D-Tagatose 1,6-biphosphate  (cytosol)
   Genes: 1108963_._3_._peg_._931 or 1108963_._3_._peg_._1791 or (1108963_._3_._peg_._1095 or 1108963_._3_._peg_._1510) or 1108963_._3_._peg_._298

4. ITP:D-Tagatose 6-phosphate 1-phosphotransferase, EC 2.7.1.11
   ITP + D-Tagatose 6-phosphate <-> H+ + IDP + D-Tagatose 1,6-biphosphate  (cytosol)
   Genes: 1108963_._3_._peg_._1095 or 1108963_._3_._peg_._1510

5. UDPglucose 4-epimerase, EC 5.1.3.2
   UDP-glucose <-> UDP-galactose  (cytosol)
   Genes: 1108963_._3_._peg_._1171 or 1108963_._3_._peg_._1246 or 1108963_._3_._peg_._297 or 1108963_._3_._peg_._691

6. UDP-D-galactopyranose furanomutase, EC 5.4.99.9
   UDP-galactose <-> UDP-D-galacto-1,4-furanose  (cytosol)
   Genes: 1108963_._3_._peg_._1192

7. UTP:alpha-D-galactose-1-phosphate uridylyltransferase, EC 2.7.7.10
   UTP + D-Galactose 1-phosphate <-> PPi + UDP-galactose  (cytosol)
   Genes: 1108963_._3_._peg_._296 or 1108963_._3_._peg_._730

8. a-galactosidase (stachyose), EC 3.2.1.22
   H2O + Stachyose -> Galactose + Melitose  (cytosol)
   Genes: 1108963_._3_._peg_._294 or 1108963_._3_._peg_._295 or 1108963_._3_._peg_._715

9. melibiose galactohydrolase, EC 3.2.1.22
   H2O + Melibiose <-> D-Glucose + Galactose  (cytosol)
   Genes: 1108963_._3_._peg_._294 or 1108963_._3_._peg_._295 or 1108963_._3_._peg_._715

10. ATP:D-galactose 1-phosphotransferase, EC 2.7.1.6
   ATP + Galactose <-> ADP + H+ + D-Galactose 1-phosphate  (cytosol)
   Genes: 1108963_._3_._peg_._298

11. Raffinose galactohydrolase, EC 3.2.1.22
   H2O + Melitose -> Sucrose + Galactose  (cytosol)
   Genes: 1108963_._3_._peg_._294 or 1108963_._3_._peg_._295 or 1108963_._3_._peg_._715

12. rxn03838, EC 3.2.1.22
   H2O + Manninotriose -> Galactose + Melibiose  (cytosol)
   Genes: 1108963_._3_._peg_._294 or 1108963_._3_._peg_._295 or 1108963_._3_._peg_._715

Genes: 1108963_._3_._peg_._1095, 1108963_._3_._peg_._1510, 1108963_._3_._peg_._931, 1108963_._3_._peg_._1791, 1108963_._3_._peg_._298, 1108963_._3_._peg_._1171, 1108963_._3_._peg_._1246, 1108963_._3_._peg_._297, 1108963_._3_._peg_._691, 1108963_._3_._peg_._1192, 1108963_._3_._peg_._294, 1108963_._3_._peg_._295, 1108963_._3_._peg_._715, 1108963_._3_._peg_._296, 1108963_._3_._peg_._730

Subsystem: Galactose metabolism